Path2Models BMID000000142375: Inositol phosphate metabolism
Organism: Mycoplasma fermentans (strain ATCC 19989 / NBRC 14854 / NCTC 10117 / PG18)
1 reaction and 1 gene.
The model assigns no subsystems; reactions are grouped by the KEGG pathway of their KEGG reaction, so a group may be only a fragment of its pathway. Arrows are two-way because the pipeline did not curate directions.

1. D-glyceraldehyde-3-phosphate aldose-ketose-isomerase (MNXR5115_i), EC 5.3.1.1
   glycerone phosphate ⇌ D-glyceraldehyde 3-phosphate  (intracellular)
   Genes: MBIO_0407